Cardiolipin Biosynthesis CL(14:0/14:1(9Z)/18:0/20:4(8Z,11Z,14Z,17Z)) (SMP0096360, PW097383)

Organism: Drosophila melanogaster
Category: Metabolite Pathway / Metabolic

Summary:
Cardiolipin (CL) is an important component of the inner mitochondrial membrane where it constitutes about 20% of the total lipid composition. It is essential for the optimal function of numerous enzymes that are involved in mitochondrial energy metabolism (Wikipedia). Cardiolipin biosynthesis occurs mainly in the mitochondria, but there also exists an alternative synthesis route for CDP-diacylglycerol that takes place in the endoplasmic reticulum. This second route may supplement this pathway. All membrane-localized enzymes are coloured dark green in the image. First, dihydroxyacetone phosphate (or glycerone phosphate) from glycolysis is used by the cytosolic enzyme glycerol-3-phosphate dehydrogenase [NAD(+)] to synthesize sn-glycerol 3-phosphate. Second, the mitochondrial outer membrane enzyme glycerol-3-phosphate acyltransferase esterifies an acyl-group to the sn-1 position of sn-glycerol 3-phosphate to form 1-acyl-sn-glycerol 3-phosphate (lysophosphatidic acid or LPA). Third, the enzyme 1-acyl-sn-glycerol-3-phosphate acyltransferase converts LPA into phosphatidic acid (PA or 1,2-diacyl-sn-glycerol 3-phosphate) by esterifying an acyl-group to the sn-2 position of the glycerol backbone. PA is then transferred to the inner mitochondrial membrane to continue cardiolipin synthesis. Fourth, magnesium-dependent phosphatidate cytidylyltransferase catalyzes the conversion of PA into CDP-diacylglycerol. Fifth, CDP-diacylglycerol--glycerol-3-phosphate 3-phosphatidyltransferase synthesizes phosphatidylglycerophosphate (PGP). Sixth, phosphatidylglycerophosphatase and protein-tyrosine phosphatase dephosphorylates PGP to form phosphatidylglycerol (PG). Last, cardiolipin synthase catalyzes the synthesis of cardiolipin by transferring a phosphatidyl group from a second CDP-diacylglycerol to PG. It requires a divalent metal cation cofactor.

Reactions and transport:
1. NADH + Dihydroxyacetone phosphate + Hydrogen Ion => NAD + Glycerol 3-phosphate; enzyme: Glycerol-3-phosphate dehydrogenase [NAD(+)], cytoplasmic (Gpdh)
2. Tetradecanoyl-CoA + Glycerol 3-phosphate => Coenzyme A + LPA(14:0/0:0); enzyme: BcDNA.GH07066 (mino)
3. LPA(14:0/0:0) + Myristoleoyl-CoA => Coenzyme A + PA(14:0/14:1(9Z)); enzyme: 1-acyl-sn-glycerol-3-phosphate acyltransferase (Agpat1)
4. Transport: PA(14:0/14:1(9Z)) [Mitochondrial Outer Membrane] => PA(14:0/14:1(9Z)) [Mitochondrial Inner Membrane]
5. PA(14:0/14:1(9Z)) + Cytidine triphosphate => CDP-DG(14:0/14:1(9Z)) + Pyrophosphate; enzyme: Phosphatidate cytidylyltransferase (CdsA-RA); EC 2.7.7.41
6. CDP-DG(14:0/14:1(9Z)) + Glycerol 3-phosphate => Cytidine monophosphate + PGP(14:0/14:1(9Z)); enzyme: CDP-diacylglycerol--glycerol-3-phosphate 3-phosphatidyltransferase (PL D); EC 2.7.8.5
7. Water + PGP(14:0/14:1(9Z)) => PG(14:0/14:1(9Z)) + Phosphate; enzyme: Phosphatidylglycerophosphatase and protein-tyrosine phosphatase 1 (PTPMT1)
8. CDP-DG(18:0/20:4(8Z,11Z,14Z,17Z)) + PG(14:0/14:1(9Z)) => Cytidine monophosphate + CL(14:0/14:1(9Z)/18:0/20:4(8Z,11Z,14Z,17Z)); enzyme: Probable cardiolipin synthase (CMP-forming) (CLS)

Linked pathways:
Glycolysis via Dihydroxyacetone phosphate

Proteins:
Phosphatidate cytidylyltransferase (CdsA-RA, B6IDT4); BcDNA.GH07066 (mino, Q9Y137); 1-acyl-sn-glycerol-3-phosphate acyltransferase (Agpat1, Q9VYJ4); Glycerol-3-phosphate dehydrogenase [NAD(+)], cytoplasmic (Gpdh, Q9VML0); CDP-diacylglycerol--glycerol-3-phosphate 3-phosphatidyltransferase (PL D, Q9VE36); Phosphatidylglycerophosphatase and protein-tyrosine phosphatase 1 (PTPMT1, Q9VCI6); Probable cardiolipin synthase (CMP-forming) (CLS, Q9VBN4)

Metabolites:
CDP-DG(14:0/14:1(9Z)); CDP-DG(18:0/20:4(8Z,11Z,14Z,17Z)); CL(14:0/14:1(9Z)/18:0/20:4(8Z,11Z,14Z,17Z)); Coenzyme A; Cytidine monophosphate; Cytidine triphosphate; Dihydroxyacetone phosphate; Glycerol 3-phosphate; Hydrogen Ion; LPA(14:0/0:0); Myristoleoyl-CoA; NAD; NADH; PA(14:0/14:1(9Z)); PG(14:0/14:1(9Z)); PGP(14:0/14:1(9Z)); Phosphate; Pyrophosphate; Tetradecanoyl-CoA; Water

References:
PMID 21676256, PMID 22409430, PMID 21985965, PMID 10731132, PMID 12537568, PMID 12537572